A KEGG organism pathway
Organism: Brucella canis RM6/66 (Prokaryotes > Bacteria > Alphaproteobacteria > Brucella)
Derived from the reference map by orthology, which does not show that the pathway is active here.

## Reactions
L-Selenocysteine => L-Alanine + Hydrogen selenide. L-Selenocysteine + Reduced acceptor <=> Hydrogen selenide + L-Alanine + Acceptor (R03599, EC 4.4.1.16). Catalysed by cysteine desulfurase / selenocysteine lyase: sufS (DK60_987).
Selenate => Adenylyl selenate. ATP + Selenate <=> Diphosphate + Adenylyl selenate (R04929, EC 2.7.7.4). Catalysed by bifunctional enzyme CysN/CysC: cysC (DK60_294); sulfate adenylyltransferase subunit 2: cysD (DK60_293).
L-Selenocystathionine => Selenohomocysteine. L-Selenocystathionine + H2O <=> Selenohomocysteine + Ammonia + Pyruvate (R04941, EC 4.4.1.13). Catalysed by cysteine-S-conjugate beta-lyase: metC (DK60_807).
Selenohomocysteine => L-Selenomethionine. Selenohomocysteine + 5-Methyltetrahydropteroyltri-L-glutamate <=> L-Selenomethionine + Tetrahydropteroyltri-L-glutamate (R09365, EC 2.1.1.13). Catalysed by 5-methyltetrahydrofolate--homocysteine methyltransferase: metH (DK60_290).
L-Selenomethionine => Methaneselenol. L-Selenomethionine + H2O <=> Methaneselenol + Ammonia + 2-Oxobutanoate (R04770, EC 4.4.1.11). Catalysed by methionine-gamma-lyase: DK60_1943.
Selenite => Hydrogen selenide. Hydrogen selenide + 3 NADP+ + 3 H2O <=> Selenite + 3 NADPH + 5 H+ (R03596, EC 1.8.1.9). Catalysed by thioredoxin reductase (NADPH): trxB (DK60_1521).
Methylselenic acid => Methaneselenol. 2 NADPH + 2 H+ + Methylselenic acid <=> 2 NADP+ + 2 H2O + Methaneselenol (R09372, EC 1.8.1.9). Catalysed by thioredoxin reductase (NADPH): trxB.

The pathway described above: Selenocompound metabolism - Brucella canis RM6/66
KEGG pathway bcar00450
Class: Metabolism > Metabolism of other amino acids
